One subsystem of E_coli_E2348_69 (behzadk/ParaGEM), a genome-scale metabolic model of an organism or community that the file does not name: 159 reactions and 186 genes.
The model file names no subsystems; reactions are grouped by the subsystem or pathway that their identifiers have in BiGG, VMH, KEGG or MetaCyc, so a group may be only a fragment of its pathway.

- (S)-Propane-1,2-diol [extracellular space] <-> (S)-Propane-1,2-diol [cytosol]. S-Propane-1,2-diol facilitated transport, encoded by CAS09677_1.
- H+ + L-Lactaldehyde + Nicotinamide adenine dinucleotide - reduced <-> (S)-Propane-1,2-diol + Nicotinamide adenine dinucleotide in the cytosol. Lacaldehyde reductase (S-propane-1,2-diol forming) (EC 1.1.1.77), encoded by CAS08115_1 or CAS10614_1.
- (S)-Propane-1,2-diol -> H2O + Propanal in the cytosol. Propanediol dehydratase (EC 4.2.1.28), encoded by CAS09680_1 and CAS09681_1 and CAS09682_1.
- H2O + Nicotinamide adenine dinucleotide phosphate + Propanal -> 2 H+ + Nicotinamide adenine dinucleotide phosphate - reduced + Propionate (n-C3:0) in the cytosol. Aldehyde dehydrogenase (propanal, NADP), encoded by CAS11385_1.
- ATP + Coenzyme A + Propionate (n-C3:0) -> ADP + Phosphate + Propanoyl-CoA in the cytosol. Acetate-CoA ligase (ADP-forming) (EC 6.2.1.13), encoded by CAS07842_1 or CAS11940_1.
- H2O + Oxaloacetate + Propanoyl-CoA -> 2-Methylcitrate + Coenzyme A + H+ in the cytosol. 2-methylcitrate synthase (EC 2.3.3.5), encoded by CAS07840_1.
- 2-Methylcitrate -> Cis-2-Methylaconitate + H2O in the cytosol. 2-methylcitrate dehydratase (EC 4.2.1.79), encoded by CAS07841_1.
- Cis-2-Methylaconitate + H2O <-> Methylisocitrate in the cytosol. 2-methylisocitrate dehydratase (EC 4.2.1.99), encoded by CAS07669_1 or CAS09016_1.
- Methylisocitrate <-> Pyruvate + Succinate in the cytosol. Methylisocitrate lyase (EC 4.1.3.30), encoded by CAS07839_1.
- 2-Dehydro-3-deoxy-D-galactonate 6-phosphate <-> Glyceraldehyde 3-phosphate + Pyruvate in the cytosol. 2-dehydro-3-deoxy-6-phosphogalactonate aldolase (EC 4.1.2.55), encoded by CAS11552_1.
- D-Tagatose 1,6-biphosphate <-> Dihydroxyacetone phosphate + Glyceraldehyde 3-phosphate in the cytosol. Tagatose-bisphosphate aldolase (EC 4.1.2.40), encoded by CAS11729_1 or (CAS09788_1 and CAS09789_1) or (CAS10964_1 and CAS10971_1).
- L-Fuculose 1-phosphate <-> Dihydroxyacetone phosphate + L-Lactaldehyde in the cytosol. L-fuculose 1-phosphate aldolase (EC 4.1.2.17), encoded by CAS10552_1 or CAS10615_1.
- Glycerol 3-phosphate + Nicotinamide adenine dinucleotide phosphate <-> Dihydroxyacetone phosphate + H+ + Nicotinamide adenine dinucleotide phosphate - reduced in the cytosol. Glycerol-3-phosphate dehydrogenase (NADP) (EC 1.1.1.94), encoded by CAS11405_1.
- L-Rhamnulose 1-phosphate <-> Dihydroxyacetone phosphate + L-Lactaldehyde in the cytosol. Rhamnulose-1-phosphate aldolase (EC 4.1.2.19), encoded by CAS11755_1.
- H2O + L-Lactaldehyde + Nicotinamide adenine dinucleotide -> 2 H+ + L-Lactate + Nicotinamide adenine dinucleotide - reduced in the cytosol. Lactaldehyde dehydrogenase (EC 1.2.1.22), encoded by CAS07851_1 or CAS08915_1 or CAS09101_1 or CAS11385_1.
- Phosphate + Propanoyl-CoA -> Coenzyme A + Propanoyl phosphate in the cytosol. Phosphate acetyltransferase (EC 2.3.1.8), encoded by CAS09985_1.
- ADP + Propanoyl phosphate <-> ATP + Propionate (n-C3:0) in the cytosol. Propionate kinase (EC 2.7.2.15), encoded by CAS10953_1.
- H2O + 2-Hydroxyhepta-2-4-dienedioate -> 2,4-Dihydroxyhept-2-enedioate in the cytosol. 2hh24dd hydratase, encoded by CAS09792_1.
- 2,4-Dihydroxyhept-2-enedioate -> Pyruvate + Succinic semialdehyde in the cytosol. 2,4-dihydroxyhept-2-ene-1,7-dioic acid aldolase (EC 4.1.2.52), no gene assigned.
- 5-Dehydro-D-gluconate + H+ + Nicotinamide adenine dinucleotide phosphate - reduced <-> D-Gluconate + Nicotinamide adenine dinucleotide phosphate in the cytosol. 5-dehydro-D-gluconate reductase (EC 1.1.1.69), encoded by CAS09252_1.
- ATP + D-Gluconate -> 6-Phospho-D-gluconate + ADP + H+ in the cytosol. Gluconokinase (EC 2.7.1.12), encoded by CAS11230_1.
- D-Ribulose 5-phosphate <-> D-Arabinose 5-phosphate in the cytosol. Arabinose-5-phosphate isomerase (EC 5.3.1.13), encoded by CAS10513_1 or CAS10630_1 or CAS11024_1.
- 1,4-alpha-D-glucan -> Maltohexaose in the cytosol. Alpha-amylase, encoded by CAS09593_1 or CAS09598_1.
- Maltose + Maltohexaose -> D-Glucose + Maltoheptaose in the cytosol. Amylomaltase (maltohexaose) (EC 2.4.1.25), encoded by CAS11209_1.
- D-Glucose <-> D-Fructose in the cytosol. Xylose isomerase (EC 5.3.1.5), encoded by CAS11365_1.
- ATP + D-Fructose -> ADP + D-Fructose 6-phosphate + H+ in the cytosol. Hexokinase (D-fructose:ATP) (EC 2.7.1.4), encoded by CAS07878_1 or CAS10587_1 or CAS11469_1.
- Allulose 6-phosphate <-> D-Fructose 6-phosphate in the cytosol. Allulose 6-phosphate epimerase (EC 5.1.3, 5.1.3.-), encoded by CAS11962_1.
- D-Fructose 6-phosphate + H2O -> D-Fructose + Phosphate in the cytosol. D-fructose 6-phosphate phosphatase, encoded by CAS08321_1 or CAS08343_1.
- D-Mannitol 1-phosphate + Nicotinamide adenine dinucleotide <-> D-Fructose 6-phosphate + H+ + Nicotinamide adenine dinucleotide - reduced in the cytosol. Mannitol-1-phosphate 5-dehydrogenase (EC 1.1.1.17), encoded by CAS11394_1.
- D-Mannose 6-phosphate <-> D-Fructose 6-phosphate in the cytosol. Mannose-6-phosphate isomerase (EC 5.3.1.8), encoded by CAS09246_1.
- H2O + Maltoheptaose -> D-Glucose + Maltohexaose in the cytosol. Maltodextrin glucosidase (maltoheptaose) (EC 3.2.1.20), encoded by CAS07886_1.
- H2O + Maltohexaose -> D-Glucose + Maltopentaose in the cytosol. Maltodextrin glucosidase (maltohexaose) (EC 3.2.1.20), encoded by CAS07886_1.
- Maltose + Maltopentaose -> D-Glucose + Maltohexaose in the cytosol. Amylomaltase (maltopentaose) (EC 2.4.1.25), encoded by CAS11209_1.
- Maltohexaose + Phosphate <-> D-Glucose 1-phosphate + Maltopentaose in the cytosol. Maltodextrin phosphorylase (maltohexaose) (EC 2.4.1.1), encoded by CAS11210_1.
- Maltopentaose + Phosphate <-> D-Glucose 1-phosphate + Maltotetraose in the cytosol. Maltodextrin phosphorylase (maltopentaose) (EC 2.4.1.1), encoded by CAS11210_1.
- Maltoheptaose + Phosphate <-> D-Glucose 1-phosphate + Maltohexaose in the cytosol. Maltodextrin phosphorylase (maltoheptaose) (EC 2.4.1.1), encoded by CAS11210_1.
- D-Glucose 1-phosphate <-> D-Glucose 6-phosphate in the cytosol. Phosphoglucomutase (EC 5.4.2.5), encoded by CAS08128_1 or CAS10506_1 or CAS11574_1.
- D-Glucose 6-phosphate + UDPglucose -> H+ + Alpha,alpha'-Trehalose 6-phosphate + UDP in the cytosol. Alpha,alpha-trehalose-phosphate synthase (UDP-forming) (EC 2.4.1.15), encoded by CAS09565_1.
- H2O + Alpha,alpha'-Trehalose 6-phosphate -> D-Glucose 6-phosphate + D-Glucose in the cytosol. Trehalose-6-phosphate hydrolase (EC 3.2.1.93), encoded by CAS12113_1.
- H2O + Alpha,alpha'-Trehalose 6-phosphate -> Phosphate + Trehalose in the cytosol. Trehalose-phosphatase (EC 3.1.3.12), encoded by CAS09565_1 or CAS09566_1.
- Trehalose <-> Maltose in the cytosol. Maltose trehalose isomerase (EC 5.4.99.16), encoded by CAS09049_1.
- Maltose + Maltotriose -> D-Glucose + Maltotetraose in the cytosol. Amylomaltase (maltotriose) (EC 2.4.1.25), encoded by CAS11209_1.
- Maltose + Maltotetraose -> D-Glucose + Maltopentaose in the cytosol. Amylomaltase (maltotetraose) (EC 2.4.1.25), encoded by CAS11209_1.
- H2O + Maltopentaose -> D-Glucose + Maltotetraose in the cytosol. Maltodextrin glucosidase (maltopentaose) (EC 3.2.1.74), encoded by CAS07886_1.
- H2O + Maltotetraose -> D-Glucose + Maltotriose in the cytosol. Maltodextrin glucosidase (maltotetraose), encoded by CAS07886_1.
- H2O + Maltotriose -> D-Glucose + Maltose in the cytosol. Maltodextrin glucosidase (maltotriose) (EC 3.2.1.20), encoded by CAS07886_1.
- H2O + Trehalose -> 2 D-Glucose in the cytosol. Alpha,alpha-trehalase (EC 3.2.1.28), encoded by CAS11309_1.
- Alpha-D-Galactose 1-phosphate + UDPglucose <-> D-Glucose 1-phosphate + UDPgalactose in the cytosol. UDPglucose--hexose-1-phosphate uridylyltransferase (EC 2.7.7.12), encoded by CAS08183_1.
- UDPglucose <-> UDPgalactose in the cytosol. UDPglucose 4-epimerase (EC 5.1.3.2), encoded by CAS08184_1.
- 1,4-alpha-D-glucan -> Maltohexaose in the periplasm. Alpha-amylase (periplasm), encoded by CAS11371_1.
- Arbutin 6-phosphate + H2O -> D-Glucose 6-phosphate + Hydroquinone in the cytosol. Arbutin 6-phosphate glucohydrolase (EC 3.2.1.86), encoded by CAS10702_1.
- Acetoacetate + Acetyl-CoA -> Acetoacetyl-CoA + Acetate in the cytosol. Acetyl-CoA:acetoacetyl-CoA transferase (EC 2.8.3.8), encoded by CAS09914_1 and CAS09915_1.
- N-acetylmuramate 6-phosphate + H2O -> N-Acetyl-D-glucosamine 6-phosphate + D-Lactate in the cytosol. N-acetylmuramate 6-phosphate hydrolase (EC 4.2.1.126), encoded by CAS10161_1.
- N-Acetyl-D-glucosamine 6-phosphate + H2O -> Acetate + D-Glucosamine 6-phosphate in the cytosol. N-acetylglucosamine-6-phosphate deacetylase (EC 3.5.1.25), encoded by CAS08107_1.
- D-Glucosamine 6-phosphate + H2O -> D-Fructose 6-phosphate + Ammonium in the cytosol. Glucosamine-6-phosphate deaminase (EC 3.5.99.6), encoded by CAS08108_1 or CAS10970_1.
- N-Acetyl-D-mannosamine 6-phosphate <-> N-Acetyl-D-glucosamine 6-phosphate in the cytosol. N-acetylmannosamine 6-phosphate epimerase (EC 5.1.3.9), encoded by CAS11043_1.
- N-Acetylneuraminate -> N-Acetyl-D-mannosamine + Pyruvate in the cytosol. N-Acetylneuraminate lyase (EC 4.1.3.3), encoded by CAS11045_1.
- N-Acetyl-D-mannosamine + ATP -> N-Acetyl-D-mannosamine 6-phosphate + ADP + H+ in the cytosol. N-acetyl-D-mannosamine kinase (EC 2.7.1.60), encoded by CAS10375_1 or CAS11042_1.
- Adenosine + H2O -> Adenine + D-Ribose in the cytosol. Adenosine hydrolase (EC 3.2.2.8), encoded by CAS07578_1.
- ATP + D-Ribose -> ADP + H+ + Alpha-D-Ribose 5-phosphate in the cytosol. Ribokinase (EC 2.7.1.15), encoded by CAS07614_1 or CAS09860_1 or CAS11610_1 or CAS11727_1.
- Alpha-D-Ribose 1-phosphate <-> Alpha-D-Ribose 5-phosphate in the cytosol. Phosphopentomutase (EC 5.4.2, 5.4.2.2, 5.4.2.7), encoded by CAS11172_1 or CAS12229_1.
- H2O + Alpha-D-Ribose 5-phosphate -> Phosphate + D-Ribose in the cytosol. Ribose 5-phosphate phosphatase, encoded by CAS08321_1 or CAS08343_1.
- D-Glyceraldehyde + H+ + Nicotinamide adenine dinucleotide - reduced <-> Glycerol + Nicotinamide adenine dinucleotide in the cytosol. Alcohol dehydrogenase (glycerol) (EC 1.1.1.72), encoded by CAS07851_1 or CAS08115_1.
- Glycerol + Nicotinamide adenine dinucleotide -> Dihydroxyacetone + H+ + Nicotinamide adenine dinucleotide - reduced in the cytosol. Glycerol dehydrogenase (EC 1.1.1.6), encoded by CAS08050_1 or CAS11806_1.
- Dihydroxyacetone + Phosphoenolpyruvate -> Dihydroxyacetone phosphate + Pyruvate in the cytosol. Dihydroxyacetone phosphotransferase (EC 2.7.1.121), encoded by CAS08870_1 and CAS08871_1 and CAS08872_1 and CAS10149_1 and CAS10150_1.
- ATP + Glycerol -> ADP + Glycerol 3-phosphate + H+ in the cytosol. Glycerol kinase (EC 2.7.1.30), encoded by CAS11778_1.
- Glycerol 3-phosphate + H2O -> Glycerol + Phosphate in the cytosol. Glycerol-3-phosphatase (EC 3.1.3.21), encoded by CAS08321_1 or CAS08343_1 or CAS09981_1.
- Nicotinamide adenine dinucleotide + Butanol <-> Butanal + H+ + Nicotinamide adenine dinucleotide - reduced in the cytosol. Alcohol dehydrogenase (butanol) (EC 1.1.1, 1.1.1.-), encoded by CAS08115_1.
- D-Allose + ATP -> ADP + D-Allose 6-phosphate + H+ in the cytosol. Allose kinase (EC 2.7.1.55), encoded by CAS11961_1.
- D-Allose 6-phosphate <-> Allulose 6-phosphate in the cytosol. Allose 6-phosphate isomerase (EC 5.3.1.6), encoded by CAS11967_1.
- Allantoate + 2 H+ + 2 H2O -> CO2 + 2 Ammonium + (-)-Ureidoglycolate in the cytosol. Allantoate amidohydrolase (EC 3.5.3.9), encoded by CAS07997_1.
- D-Altronate -> 2-Dehydro-3-deoxy-D-gluconate + H2O in the cytosol. Altronate hydrolase (EC 4.2.1.7), encoded by CAS10932_1.
- 2-Dehydro-3-deoxy-D-gluconate + ATP -> 2-Dehydro-3-deoxy-D-gluconate 6-phosphate + ADP + H+ in the cytosol. 2-dehydro-3-deoxygluconokinase (EC 2.7.1.45), encoded by CAS09447_1 or CAS11316_1.
- D Arabinose <-> D-Ribulose in the cytosol. L-fucose isomerase (EC 5.3.1.3), encoded by CAS10547_1 or CAS10617_1.
- L-Arabinose <-> L-Ribulose in the cytosol. L-arabinose isomerase (EC 5.3.1.4), encoded by CAS07611_1.
- ATP + L-Ribulose -> ADP + H+ + L-Ribulose 5-phosphate in the cytosol. L-ribulokinase (L-ribulose) (EC 2.7.1.16), encoded by CAS07612_1.
- L-Ribulose 5-phosphate <-> D-Xylulose 5-phosphate in the cytosol. L-ribulose-phosphate 4-epimerase (EC 5.1.3.4), encoded by CAS07610_1 or CAS11384_1 or CAS12069_1.
- L-ascorbate-6-phosphate + H2O -> 3-keto-L-gulonate-6-phosphate + H+ in the cytosol. L-ascorbate 6-phosphate lactonase (EC 3.1.1.-), encoded by CAS12063_1.
- 3-keto-L-gulonate-6-phosphate + H+ -> CO2 + L-Xylulose 5-phosphate in the cytosol. 3-keto-L-gulonate 6-phosphate decarboxylase (EC 4.1.1.85), encoded by CAS11382_1 or CAS12067_1.
- L-Xylulose 5-phosphate -> L-Ribulose 5-phosphate in the cytosol. L-xylulose 5-phosphate 3-epimerase (EC 5.1.3.22), encoded by CAS12068_1 or CAS12069_1.
- Acetyl-CoA + Butyrate (n-C4:0) -> Acetate + Butanoyl-CoA in the cytosol. Acetyl-CoA:butyrate-CoA transferase (EC 2.8.3.8), encoded by CAS09914_1 and CAS09915_1.
- Butanoyl-CoA + Flavin adenine dinucleotide oxidized + H2O + Nicotinamide adenine dinucleotide -> Acetoacetyl-CoA + Flavin adenine dinucleotide reduced + H+ + Nicotinamide adenine dinucleotide - reduced in the cytosol. Fatty acid oxidation (Butanoyl-CoA ), encoded by CAS07766_1 and CAS11706_1.
- H2O + Cyclic diguanosine monophosphate -> H+ + 5-Phosphoguanylyl(3->5)guanosine in the cytosol. 3,5-cyclic-nucleotide phosphodiesterase, encoded by CAS09026_1 or CAS09770_1 or CAS09913_1 or CAS10379_1 or CAS11319_1.
- Cytidine + H2O -> Cytosine + D-Ribose in the cytosol. Cytidine hydrolase (EC 3.2.2.8), encoded by CAS07578_1 or CAS08092_1 or CAS09856_1.
- 2,3-diaminopropionate + H2O -> 2 Ammonium + Pyruvate in the cytosol. 2,3-diaminopropionate amonnia lyase (EC 4.3.1.15), encoded by CAS10671_1.
- Diacetylchitobiose-6-phosphate + H2O -> N-Acetyl-D-glucosamine + N-Acetyl-D-glucosamine 6-phosphate in the cytosol. Diacetylchitobiose-6-phosphate hydrolase, encoded by CAS09410_1.
- ATP + Deoxyribose -> 2-Deoxy-D-ribose 5-phosphate + ADP + H+ in the cytosol. Deoxyribokinase (EC 2.7.1.15), no gene assigned.
- 2-Deoxy-D-ribose 5-phosphate -> Acetaldehyde + Glyceraldehyde 3-phosphate in the cytosol. Deoxyribose-phosphate aldolase (EC 4.1.2.4), encoded by CAS12227_1.
- Acetaldehyde + H2O + Nicotinamide adenine dinucleotide -> Acetate + 2 H+ + Nicotinamide adenine dinucleotide - reduced in the cytosol. Aldehyde dehydrogenase (acetaldehyde, NAD) (EC 1.2.1.5), encoded by CAS11385_1.
- Acetaldehyde + H2O + Nicotinamide adenine dinucleotide phosphate -> Acetate + 2 H+ + Nicotinamide adenine dinucleotide phosphate - reduced in the cytosol. Aldehyde dehydrogenase (acetaldehyde, NADP) (EC 1.2.1.5), encoded by CAS11385_1.
- 2-Deoxy-D-ribose 1-phosphate <-> 2-Deoxy-D-ribose 5-phosphate in the cytosol. Phosphopentomutase 2 (deoxyribose) (EC 5.4.2.7), encoded by CAS12229_1.
- D-tartrate -> H2O + Oxaloacetate in the cytosol. D(-)-tartrate dehydratase (EC 4.2.1.81), encoded by CAS09245_1 or CAS10576_1 or CAS11997_1.
- L-Fucose <-> L-fuculose in the cytosol. L-fucose isomerase (EC 5.3.1.3), encoded by CAS10617_1.
- ATP + L-fuculose -> ADP + L-Fuculose 1-phosphate + H+ in the cytosol. L-fuculokinase (EC 2.7.1.51), encoded by CAS10618_1.
- H2O + Sucrose 6-phosphate -> D-Fructose + D-Glucose 6-phosphate in the cytosol. Beta-fructofuranosidase (EC 3.2.1.26), encoded by CAS09674_1 or CAS10104_1 or CAS10590_1.
- ATP + D-Fructose 1-phosphate -> ADP + D-Fructose 1,6-bisphosphate + H+ in the cytosol. Fructose-1-phosphate kinase (EC 2.7.1.56), encoded by CAS09862_1.
- Glycerol 2-phosphate + H2O -> Glycerol + Phosphate in the cytosol. Glycerol-2-phosphate phosphatase (EC 3.1.3.19), encoded by CAS10364_1.
- Glycerol 2-phosphate + H2O -> Glycerol + Phosphate in the periplasm. Glycerol 2-phosphate phosphatase (periplasmic) (EC 3.1.3.19), encoded by CAS11927_1.
- D-Galactarate -> 5-Dehydro-4-deoxy-D-glucarate + H2O in the cytosol. Galactarate dehydratase (EC 4.2.1.42), encoded by CAS10962_1.
- 5-Dehydro-4-deoxy-D-glucarate -> 2-Hydroxy-3-oxopropanoate + Pyruvate in the cytosol. 5-dehydro-4-deoxyglucarate aldolase (EC 4.1.2.20), encoded by CAS10960_1.
- Hydroxypyruvate <-> 2-Hydroxy-3-oxopropanoate in the cytosol. Hydroxypyruvate isomerase (EC 5.3.1.22), encoded by CAS07990_1 or CAS09054_1.
- 2-Hydroxy-3-oxopropanoate + H+ + Nicotinamide adenine dinucleotide - reduced <-> (R)-Glycerate + Nicotinamide adenine dinucleotide in the cytosol. Tartronate semialdehyde reductase (EC 1.1.1.60), encoded by CAS07991_1 or CAS10550_1 or CAS10959_1.
- L-Galactonate + Nicotinamide adenine dinucleotide -> H+ + Nicotinamide adenine dinucleotide - reduced + D-Tagaturonate in the cytosol. L-galactonate oxidoreductase (EC 1.1.1.), encoded by CAS12205_1.
- D-Galacturonate <-> D-Tagaturonate in the cytosol. Glucuronate isomerase (D-galacturonate) (EC 5.3.1.12), encoded by CAS10933_1.
- D-Altronate + Nicotinamide adenine dinucleotide <-> H+ + Nicotinamide adenine dinucleotide - reduced + D-Tagaturonate in the cytosol. Tagaturonate reductase (EC 1.1.1.58), encoded by CAS09190_1.
- D-Galactonate -> 2-Dehydro-3-deoxy-D-galactonate + H2O in the cytosol. Galactonate dehydratase (EC 4.2.1.6), encoded by CAS09213_1 or CAS11552_1.
- 2-Dehydro-3-deoxy-D-galactonate + ATP -> 2-Dehydro-3-deoxy-D-galactonate 6-phosphate + ADP + H+ in the cytosol. 2-dehydro-3-deoxygalactonokinase (EC 2.7.1.58), encoded by CAS11553_1.
- Beta D-Galactose -> D-Galactose in the periplasm. Aldose-1-epimerase (EC 5.1.3.3), encoded by CAS08177_1 or CAS08181_1.
- H2O + Melibiose -> D-Galactose + D-Glucose in the cytosol. A-galactosidase (melibiose) (EC 3.2.1.22), encoded by CAS11995_1.
- ATP + D-Galactose <-> ADP + Alpha-D-Galactose 1-phosphate + H+ in the cytosol. Galactokinase (EC 2.7.1.6), encoded by CAS08182_1 or CAS09735_1.
- D-Glucarate -> 5-Dehydro-4-deoxy-D-glucarate + H2O in the cytosol. Glucarate dehydratase (EC 4.2.1.40), encoded by CAS10602_1 or CAS10603_1.
- Galactitol 1-phosphate + Nicotinamide adenine dinucleotide <-> H+ + Nicotinamide adenine dinucleotide - reduced + D-Tagatose 6-phosphate in the cytosol. Galactitol-1-phosphate dehydrogenase (EC 1.1.1.251, 1.1.1.), encoded by CAS09212_1 or CAS09784_1.
- ATP + D-Tagatose 6-phosphate -> ADP + H+ + D-Tagatose 1,6-biphosphate in the cytosol. Phosphofructokinase (EC 2.7.1.56), encoded by CAS09400_1 or CAS09862_1 or CAS11768_1 or (CAS10964_1 and CAS10971_1).
- D-Glucuronate <-> D-Fructuronate in the cytosol. Glucuronate isomerase (D-glucuronate) (EC 5.3.1.12), encoded by CAS10933_1.
- D-Mannonate + Nicotinamide adenine dinucleotide <-> D-Fructuronate + H+ + Nicotinamide adenine dinucleotide - reduced in the cytosol. Mannonate oxidoreductase (EC 1.1.1.57), encoded by CAS09210_1 or CAS09867_1 or CAS12177_1.
- H+ + Hydroxypyruvate + Nicotinamide adenine dinucleotide - reduced -> (R)-Glycerate + Nicotinamide adenine dinucleotide in the cytosol. Hydroxypyruvate reductase (NADH) (EC 1.1.1.81), encoded by CAS08671_1 or CAS11353_1.
- H+ + Hydroxypyruvate + Nicotinamide adenine dinucleotide phosphate - reduced -> (R)-Glycerate + Nicotinamide adenine dinucleotide phosphate in the cytosol. Hydroxypyruvate reductase (NADPH) (EC 1.1.1.81), encoded by CAS08671_1 or CAS11353_1.
- Acetyl-CoA + Hexanoate (n-C6:0) -> Acetate + Hexanoyl-CoA (n-C6:0CoA) in the cytosol. Acetyl-CoA:hexanoate-CoA transferase (EC 2.8.3.8), encoded by CAS09914_1 and CAS09915_1.
- 5-Dehydro-D-gluconate + H+ + Nicotinamide adenine dinucleotide - reduced <-> L-Idonate + Nicotinamide adenine dinucleotide in the cytosol. L-idonate 5-dehydrogenase (EC 1.1.1.366), no gene assigned.
- H2O + Lactose -> D-Galactose + D-Glucose in the cytosol. B-galactosidase (EC 3.2.1.23), encoded by CAS07847_1 or CAS09827_1 or CAS10917_1.
- H2O + Lactose -> D-Galactose + D-Glucose in the periplasm. B-galactosidase (EC 3.2.1.23), encoded by CAS09827_1.
- L-Lyxose -> L-Xylulose in the cytosol. Lyxose isomerase (EC 5.3.1.-), encoded by CAS11756_1.
- ATP + L-Xylulose -> ADP + H+ + L-Xylulose 5-phosphate in the cytosol. L-xylulokinase (EC 2.7.1.53), encoded by CAS07612_1 or CAS11381_1.
- D-Malate + Nicotinamide adenine dinucleotide -> CO2 + Nicotinamide adenine dinucleotide - reduced + Pyruvate in the cytosol. Malate decarboxylating oxidoreductase (decarboxylating) (EC 1.1.1.83), no gene assigned.
- H2O + 2(alpha-D-Mannosyl-6-phosphate)-D-glycerate -> (R)-Glycerate + D-Mannose 6-phosphate in the cytosol. 2-O-alpha-mannosyl-6-phosphate-D-glycerate hydrolase (EC 3.2.1.170), no gene assigned.
- H2O + D-Mannose 6-phosphate -> D-Mannose + Phosphate in the cytosol. Mannose 6-phosphate phosphatase, encoded by CAS08321_1 or CAS08343_1.
- ATP + D-Mannose -> ADP + H+ + D-Mannose 6-phosphate in the cytosol. Hexokinase (D-mannose:ATP) (EC 2.7.1.7), no gene assigned.
- D-Mannose 1-phosphate <-> D-Mannose 6-phosphate in the cytosol. Phosphomannomutase (EC 5.4.2.8), encoded by CAS09738_1.
- Succinyl-CoA -> (R)-Methylmalonyl-CoA in the cytosol. Methylmalonyl-CoA mutase (EC 5.4.99.2), encoded by CAS11044_1.
- (R)-Methylmalonyl-CoA <-> (S)-Methylmalonyl-CoA in the cytosol. Methylmalonyl-CoA epimerase (EC 5.1.99.1), no gene assigned.
- H+ + (S)-Methylmalonyl-CoA -> CO2 + Propanoyl-CoA in the cytosol. Methylmalonyl-CoA decarboxylase (EC 4.1.1.9), no gene assigned.
- D-Mannonate -> 2-Dehydro-3-deoxy-D-gluconate + H2O in the cytosol. D-mannonate hydrolyase (EC 4.2.1.8), encoded by CAS12176_1.
- 2-Oxobutanoate + Coenzyme A -> Formate + Propanoyl-CoA in the cytosol. 2-Oxobutanoate formate lyase (EC 2.3.1.54), encoded by CAS10952_1 or (CAS08443_1 and CAS08444_1) or (CAS08443_1 and CAS10952_1) or (CAS08443_1 and CAS08444_1 and CAS10404_1) or (CAS08443_1 and CAS10404_1 and CAS10952_1).
- Formyl-CoA + Oxalate <-> Formate + Oxalyl-CoA in the cytosol. Formyl-CoA Transferase (EC 2.8.3.16), encoded by CAS10115_1.
- H+ + Oxalyl-CoA -> CO2 + Formyl-CoA in the cytosol. Oxalyl-CoA decarboxylase (EC 4.1.1.8), encoded by CAS10114_1.
- ATP + Coenzyme A + Phenylacetic acid -> AMP + Phenylacetyl-CoA + Diphosphate in the cytosol. Phenylacetate-CoA ligase (EC 6.2.1.30), encoded by CAS08903_1.
- 2-Phosphoglycolate + H2O -> Glycolate + Phosphate in the cytosol. Phosphoglycolate phosphatase (EC 3.1.3.18), encoded by CAS09404_1 or CAS11177_1.
- Glycolate + Ubiquinone-8 -> Glyoxylate + Ubiquinol-8 in the cytosol. Glycolate oxidase, encoded by CAS10583_1 or (CAS10806_1 and CAS10807_1) or (CAS10805_1 and CAS10806_1 and CAS10807_1).
- Glycolate + Menaquinone 8 -> Glyoxylate + Menaquinol 8 in the cytosol. Glycolate oxidase, encoded by CAS10583_1 or (CAS10806_1 and CAS10807_1) or (CAS10805_1 and CAS10806_1 and CAS10807_1).
- 2-Demethylmenaquinone 8 + Glycolate -> 2-Demethylmenaquinol 8 + Glyoxylate in the cytosol. Glycolate oxidase, encoded by CAS10583_1 or (CAS10806_1 and CAS10807_1) or (CAS10805_1 and CAS10806_1 and CAS10807_1).
- 6 H2O + Myo-Inositol hexakisphosphate -> Myo-Inositol + 6 Phosphate in the periplasm. Phytase (periplasm), encoded by CAS08513_1.
- H2O + Alpha-D-Ribose 5-phosphate -> Phosphate + D-Ribose in the periplasm. Ribose 5-phosphate phosphatase, encoded by CAS11927_1.
- L-Rhamnose <-> L-Rhamnulose in the cytosol. L-rhamnose isomerase (EC 5.3.1.14), encoded by CAS11756_1.
- ATP + L-Rhamnulose -> ADP + H+ + L-Rhamnulose 1-phosphate in the cytosol. Rhamnulokinase (EC 2.7.1.5), encoded by CAS11757_1.
- H2O + Sucrose -> D-Fructose + D-Glucose in the cytosol. Sucrose hydrolyzing enzyme (EC 3.2.1.48), encoded by CAS09674_1 or CAS10104_1 or CAS10590_1.
- ATP + D-Tagatose-1-phosphate -> ADP + H+ + D-Tagatose 1,6-biphosphate in the cytosol. D Tagatose 1 phosphate kinase, encoded by CAS09400_1.
- L-tartrate -> H2O + Oxaloacetate in the cytosol. L(+)-tartrate dehydratase (EC 4.2.1.32), encoded by CAS10902_1 and CAS10903_1.
- 2-Oxoglutarate + O2 + Taurine -> Aminoacetaldehyde + CO2 + H+ + Sulfite + Succinate in the cytosol. Taurine dioxygenase (EC 1.14.11.17), encoded by CAS07856_1.
- H2O + Trehalose -> 2 D-Glucose in the periplasm. Alpha,alpha-trehalase (periplasm) (EC 3.2.1.28), encoded by CAS08869_1.
- H2O + UDP-N-acetyl-D-galactosamine -> N-Acetyl-D-galactosamine 1-phosphate + 2 H+ + UMP in the periplasm. UDP-N-acetyl-D-galactosamine pyrophosphohydrolase (periplasm) (EC 3.6.1.45), encoded by CAS07963_1.
- N-Acetyl-D-galactosamine 1-phosphate + H2O -> N-Acetyl-D-galactosamine + Phosphate in the periplasm. N-acetyl-D-galactosamine 1-phosphatase (periplasm) (EC 3.1.3.10), no gene assigned.
- H2O + UDP-N-acetyl-D-glucosamine -> N-Acetyl-D-glucosamine 1-phosphate + 2 H+ + UMP in the periplasm. UDP-N-acetyl-D-glucosamine pyrophosphohydrolase (periplasm) (EC 3.6.1.45), encoded by CAS07963_1.
- H2O + UDPgalactose -> Alpha-D-Galactose 1-phosphate + 2 H+ + UMP in the periplasm. UDPgalactose pyrophosphohydrolase (EC 3.6.1.45), encoded by CAS07963_1.
- Alpha-D-Galactose 1-phosphate + H2O -> D-Galactose + Phosphate in the periplasm. D-galactose 1-phosphatase (EC 3.1.3.94), encoded by CAS08600_1.
- H2O + UDPglucose -> D-Glucose 1-phosphate + 2 H+ + UMP in the periplasm. UDPglucose pyrophosphohydrolase (EC 3.6.1.9), encoded by CAS07963_1.
- H2O + UDP-D-glucuronate -> D-Glucuronate 1-phosphate + 2 H+ + UMP in the periplasm. UDP-D-glucuronate pyrophosphohydrolase (periplasm), encoded by CAS07963_1.
- H2O + Uridine -> D-Ribose + Uracil in the cytosol. Uridine hydrolase (EC 3.2.2.3), encoded by CAS07578_1 or CAS08092_1 or CAS09856_1.
- D-Xylose <-> D-Xylulose in the cytosol. Xylose isomerase (EC 5.3.1.5), encoded by CAS11365_1.
- ATP + D-Xylulose -> ADP + H+ + D-Xylulose 5-phosphate in the cytosol. Xylulokinase (EC 2.7.1.17), encoded by CAS07612_1 or CAS09777_1 or CAS10586_1 or CAS11364_1.

Genes: CAS09677_1, CAS09792_1, CAS09252_1, CAS10513_1, CAS10630_1, CAS11024_1, CAS09593_1, CAS09598_1, CAS11371_1, CAS10702_1, CAS09914_1, CAS09915_1, CAS07842_1, CAS11940_1, CAS10161_1, CAS11045_1, CAS07578_1, CAS08107_1, CAS07851_1, CAS08115_1, CAS11385_1, CAS11961_1, CAS11967_1, CAS07997_1, CAS11962_1, CAS10932_1, CAS11209_1, CAS11043_1, CAS10375_1, CAS11042_1, CAS10547_1, CAS10617_1, CAS07611_1, CAS12063_1, CAS09026_1, CAS09770_1, CAS09913_1, CAS10379_1, CAS11319_1, CAS08092_1, CAS09856_1, CAS10671_1, CAS09410_1, CAS11553_1, CAS09447_1, CAS11316_1, CAS11552_1, CAS08870_1, CAS08871_1, CAS08872_1, CAS10149_1, CAS10150_1, CAS12227_1, CAS09245_1, CAS10576_1, CAS11997_1, CAS08321_1, CAS08343_1, CAS07766_1, CAS11706_1, CAS10618_1, CAS10552_1, CAS10615_1, CAS09674_1, CAS10104_1, CAS10590_1, CAS10115_1, CAS09862_1, CAS10364_1, CAS11927_1, CAS11405_1, CAS09981_1, CAS08108_1, CAS10970_1, CAS08600_1, CAS10962_1, CAS12205_1, CAS09213_1, CAS08182_1, CAS09735_1, CAS08177_1, CAS08181_1, CAS11995_1, CAS10960_1, CAS10602_1, CAS10603_1, CAS09212_1, CAS09784_1, CAS08050_1, CAS11806_1, CAS10583_1, CAS10806_1, CAS10807_1, CAS10805_1, CAS11778_1, CAS11230_1, CAS10933_1, CAS07878_1, CAS10587_1, CAS11469_1, CAS07990_1, CAS09054_1, CAS08671_1, CAS11353_1, CAS11382_1, CAS12067_1, CAS07847_1, CAS09827_1, CAS10917_1, CAS08915_1, CAS09101_1, CAS10614_1, CAS11756_1, CAS11394_1, CAS09246_1, CAS09210_1, CAS09867_1, CAS12177_1, CAS07841_1, CAS07839_1, CAS07840_1, CAS07669_1, CAS09016_1, CAS07886_1, CAS11210_1, CAS11044_1, CAS12176_1, CAS09049_1, CAS10952_1, CAS08443_1, CAS08444_1, CAS10404_1, CAS10114_1, CAS08903_1, CAS09400_1, CAS11768_1, CAS10964_1, CAS10971_1, CAS09404_1, CAS11177_1, CAS08128_1, CAS10506_1, CAS11574_1, CAS08513_1, CAS09738_1, CAS10953_1, CAS09680_1, CAS09681_1, CAS09682_1, CAS11172_1, CAS12229_1, CAS09985_1, CAS07614_1, CAS09860_1, CAS11610_1, CAS11727_1, CAS07612_1, CAS07610_1, CAS11384_1, CAS12069_1, CAS11757_1, CAS11755_1, CAS09190_1, CAS10902_1, CAS10903_1, CAS07856_1, CAS11729_1, CAS09788_1, CAS09789_1, CAS12113_1, CAS09565_1, CAS09566_1, CAS11309_1, CAS08869_1, CAS07991_1, CAS10550_1, CAS10959_1, CAS07963_1, CAS08184_1, CAS08183_1, CAS12068_1, CAS11365_1, CAS09777_1, CAS10586_1, CAS11364_1, CAS11381_1

Subsystem: Alternate Carbon Metabolism